# Triacylglycerol Degradation TG(18:3(6Z,9Z,12Z)/18:1(9Z)/22:1(13Z)) (SMP0013223, PW014087)

Organism: Arabidopsis thaliana
Category: Metabolite Pathway / Metabolic

## Description
In higher plants, the primary seed storage reserve is triacylglycerol rather than carbohydrates. Thus, triacylglycerol degradation is an important pathway from which plants obtain energy for growth. First, triacylglycerol lipase, an enzyme localized to the oil body (storage vacuole) membrane, catalyzes the conversion of a triglyceride into a 1,2-diglyceride. Second, the predicted enzyme diglyceride lipase (coloured orange in the image) is theorized to catalyze the conversion of a 1,2-diglyceride iinto a 2-acylglycerol. Third, a 2-acylglycerol is spontaneously converted into a 1-monoglyceride. Fourth, acylhydrolase catalyzes the conversion of a 1-monoglyceride into glycerol. Fifth, glycerol kinase catalyzes the conversion of glycerol into glycerol 3-phosphate. Sixth, glycerol-3-phosphate dehydrogenase (coloured dark green in the image), localized to the mitochondrial inner membrane, catalyzes the conversion of glycerol 3-phosphate into glycerone phosphate.

## Reactions
1. Water + TG(18:3(6Z,9Z,12Z)/18:1(9Z)/22:1(13Z)) => Hydrogen Ion + Erucic acid + DG(18:3(6Z,9Z,12Z)/18:1(9Z)/0:0); catalysed by triacylglycerol lipase (SDP1); EC 3.1.1.3
2. Water + DG(18:3(6Z,9Z,12Z)/18:1(9Z)/0:0) => Gamma-Linolenic acid + MG(0:0/18:1(9Z)/0:0) + Hydrogen Ion; catalysed by diglyceride lipase (?); EC 3.1.1.34/3.1.1.79
3. MG(0:0/18:1(9Z)/0:0) => MG(18:1(9Z)/0:0/0:0); spontaneous
4. Water + MG(18:1(9Z)/0:0/0:0) => Glycerol + Oleic acid + Hydrogen Ion; catalysed by acylhydrolase (DSEL); EC 3.1.1.23
5. Glycerol + Adenosine triphosphate <=> Adenosine diphosphate + Hydrogen Ion + Glycerol 3-phosphate; catalysed by glycerol kinase (NHO1); EC 2.7.1.30
6. Transport: Glycerol 3-phosphate [Cytosol] => Glycerol 3-phosphate [Mitochondrial Inner Membrane]; transporter: glycerol 3-phosphate transporter (?)
7. Glycerol 3-phosphate + an electron-transfer quinone => Glycerone phosphate + electron-transfer quinol; catalysed by glycerol-3-phosphate dehydrogenase (SDP6); EC 1.1.5.3

## Linked pathways
diacylglycerol and triacylglycerol biosynthesis via TG(18:3(6Z,9Z,12Z)/18:1(9Z)/22:1(13Z))

## Proteins
glycerol kinase (NHO1, Q9M8L4); acylhydrolase (DSEL, O49523); glycerol 3-phosphate transporter (?, Z0Z000); glycerol-3-phosphate dehydrogenase (SDP6, Q9SS48); diglyceride lipase (?, Z0Z000); triacylglycerol lipase (SDP1, Q9LZA6)

## Metabolites
Adenosine diphosphate; Adenosine triphosphate; DG(18:3(6Z,9Z,12Z)/18:1(9Z)/0:0); Erucic acid; Gamma-Linolenic acid; Glycerol; Glycerol 3-phosphate; Glycerone phosphate; Hydrogen Ion; MG(0:0/18:1(9Z)/0:0); MG(18:1(9Z)/0:0/0:0); Oleic acid; TG(18:3(6Z,9Z,12Z)/18:1(9Z)/22:1(13Z)); Water; an electron-transfer quinone; electron-transfer quinol

## References
PMID 22303259, PMID 21477884, PMID 14756771, PMID 12586344, PMID 11130712, PMID 27862469, PMID 11130713